Path2Models BMID000000142366: Sulfur metabolism
Organism: Vibrio cholerae LMA3984-4
11 reactions and 11 genes.
The model assigns no subsystems; reactions are grouped by the KEGG pathway of their KEGG reaction, so a group may be only a fragment of its pathway. Arrows are two-way because the pipeline did not curate directions.

reaction | equation | compartment | EC | gene rule | PMID
MNXR30965_i: O3-acetyl-L-serine:hydrogen-sulfide 2-amino-2-carboxyethyltransferase | acetate + L-cysteine zwitterion ⇌ O-acetyl-L-serine zwitterion + hydrogen sulfide | intracellular | 2.5.1.47, 2.5.1.49, 2.5.1.65, 4.2.99.8 | VCLMA_A0467 or VCLMA_A0826 or VCLMA_A0917 | -
MNXR32737_i: hydrogen-sulfide:NADP+ oxidoreductase | 3 H2O + 3 NADP(+) + hydrogen sulfide ⇌ 3 H(+) + 3 NADPH + HSO(3)(-) | intracellular | 1.8.1.2, 1.8.2.2 | VCLMA_A0343 or VCLMA_A0344 | -
MNXR4102_i: adenosine 3',5'-bisphosphate,sulfite:oxidized-thioredoxin oxidoreductase (3'-phosphoadenosine-5'-phosphosulfate -forming) | H(+) + thioredoxin disulfide + adenosine 3',5'-bisphosphate + HSO(3)(-) ⇌ thioredoxin + 3'-phosphoadenosine-5'-phosphosulfate | intracellular | 1.8.4.8 | VCLMA_A0345 | -
MNXR513_i: ATP:adenylylsulfate 3'-phosphotransferase | H(+) + 3'-phosphoadenosine-5'-phosphosulfate + ADP ⇌ adenosine 5'-phosphosulfate + ATP | intracellular | 2.7.1.25 | VCLMA_A2254 or VCLMA_A2412 | -
MNXR4764_i: ATP:sulfate adenylyltransferase | H(+) + ATP + sulfate ⇌ diphosphate(3-) + adenosine 5'-phosphosulfate | intracellular | 2.7.7.4 | VCLMA_A2255 or VCLMA_A2256 | -
MNXR966_i: 3'-Phospho-5'-adenylyl sulfate 3'-phosphohydrolase | H2O + 3'-phosphoadenosine-5'-phosphosulfate ⇌ adenosine 5'-phosphosulfate + phosphate | intracellular | 3.1.3.7 | VCLMA_A2412 or VCLMA_A2254 | -
MNXR4859_i: ADP:sulfate adenylyltransferase | H(+) + sulfate + ADP ⇌ adenosine 5'-phosphosulfate + phosphate | intracellular | 2.7.7.5 | VCLMA_A2255 or VCLMA_A2256 | -
MNXR5457_i: Adenylylsulfate sulfohydrolase | H2O + adenosine 5'-phosphosulfate ⇌ 2 H(+) + AMP + sulfate | intracellular | 3.6.2.1 | VCLMA_A2255 or VCLMA_A2256 | -
MNXR56739_i: Hydrogen-sulfide:ferredoxin oxidoreductase | 8 H(+) + 3 reduced ferredoxin + HSO(3)(-) ⇌ 3 oxidized ferredoxin + 3 H2O + hydrogen sulfide | intracellular | 1.8.7.1 | VCLMA_A0343 or VCLMA_A0344 | -
MNXR56720_i: hydrogen-sulfide:acceptor oxidoreductase | 3 H2O + hydrogen sulfide + an oxidized electron acceptor ⇌ 6 H(+) + AH2 + HSO(3)(-) | intracellular | 1.8.99.1 | VCLMA_A0343 or VCLMA_A0344 | -
MNXR3051_i: Succinyl-CoA:L-homoserine O-succinyltransferase | CoA + O-succinyl-L-homoserinate(1-) ⇌ L-homoserine zwitterion + succinyl-CoA(5-) | intracellular | 2.3.1.46 | VCLMA_A1402 | -

Genes: VCLMA_A2255, VCLMA_A2256, VCLMA_A2254, VCLMA_A2412, VCLMA_A0467, VCLMA_A0826, VCLMA_A0917, VCLMA_A1402, VCLMA_A0345, VCLMA_A0343, VCLMA_A0344